AGORA2 Helicobacter pylori 98 10: Beta-alanine metabolism
Organism: Helicobacter pylori 98 10
3 reactions and 4 genes.
Reactions are grouped by the subsystem they have in other AGORA2 strains.

1. Aminobutyraldehyde Dehydrogenase (ABUTD), EC 1.2.1.-, 1.2.1.19, 1.2.1.3
   4-Aminobutanal + Water + Nicotinamide adenine dinucleotide -> 4-Aminobutanoate + 2 proton + Nicotinamide adenine dinucleotide - reduced  (cytoplasm)
   Genes: HP9810_RS06355 or WP_000860942.1

2. Aspartate 1-Decarboxylase (ASP1DC), EC 4.1.1.11, 4.1.1.15
   L-aspartate + proton -> beta-alanine + Carbon dioxide  (cytoplasm)
   Genes: 544405.3.1338.peg

3. beta-Alanyl-N(pai)-methyl-L-histidine hydrolase (BAMHH)
   Anserine + Water <-> 3-Methylhistidine + beta-alanine  (cytoplasm)
   Genes: HP9810_RS02415

Genes: HP9810_RS06355, WP_000860942.1, 544405.3.1338.peg, HP9810_RS02415